2702.334 (emmamglass/bacterialvaginosis_interactions): D-Glutamine and D-glutamate metabolism
Organism: Gardnerella vaginalis
3 reactions and 3 genes.
The model file names no subsystems; reactions are grouped by the subsystem or pathway that their identifiers have in BiGG, VMH, KEGG or MetaCyc, so a group may be only a fragment of its pathway.
Identifiers like gva:HMPREF0424_0440 are KEGG genes, often of other species, which seem to stand in for this genome's matching genes.

reaction | equation | compartment | EC | gene rule | PMID
Glutamate Racemase | L-Glutamate <=> D-Glutamate | cytosol | 5.1.1.3 | gva:HMPREF0424_0440 | -
UDP-N-acetylmuramoyl-L-alanine:D-glutamate ligase(ADP-forming) | UDP-N-acetylmuramoyl-L-alanine + D-Glutamate + ATP => UDP-N-acetylmuramoyl-L-alanyl-D-glutamate + ADP + Phosphate + H+ | cytosol | 6.3.2.9 | gva:HMPREF0424_1103 | -
UDP-N-acetylmuramate:L-alanine ligase (ADP-forming) | ATP + L-Alanine + UDP-MurNAc => ADP + Phosphate + H+ + UDP-N-acetylmuramoyl-L-alanine | cytosol | 6.3.2.8 | gva:HMPREF0424_1100 | -

Genes: gva:HMPREF0424_1103, gva:HMPREF0424_0440, gva:HMPREF0424_1100